One subsystem of lista-GEM (LabFisUFV/lista-GEM), a genome-scale metabolic model of an organism or community that the file does not name: 49 reactions and 32 genes.
The model file names no subsystems; reactions are grouped by the subsystem or pathway that their identifiers have in BiGG, VMH, KEGG or MetaCyc, so a group may be only a fragment of its pathway.

1. 2,3-diketo-5-methylthio-1-phosphopentane degradation reaction, EC 1.13.11.54, 3.1.3.77
   5-(methylsulfanyl)-2,3-dioxopentyl phosphate + 3 H2O => 4-methylthio-2-oxobutanoate + formate + 6 H+ + phosphate  (cytoplasm)
   Genes: ODQ76649.1
   Note: Included by getModelFromHomology

2. 2-oxo-4-methyl-3-carboxypentanoate decarboxylation, EC 2.6.1.42
   (2S)-2-isopropyl-3-oxosuccinate + H+ => 4-methyl-2-oxopentanoate + CO2  (cytoplasm)
   Genes: ODQ72828.1 or ODQ75243.1
   Note: Included by getModelFromHomology

3. leucine transaminase, EC 2.6.1.42
   2-oxoglutarate + L-leucine <=> 4-methyl-2-oxopentanoate + L-glutamate  (cytoplasm)
   Genes: ODQ72828.1 or ODQ75243.1
   Note: Included by getModelFromHomology

4. 2-aminoadipate transaminase, EC 2.6.1.39, 2.6.1.57, 2.6.1.7
   2-oxoadipic acid + L-glutamate <=> 2-oxoglutarate + L-2-aminoadipate  (cytoplasm)
   Genes: ODQ72953.1
   Note: Included by getModelFromHomology

5. aspartate transaminase, EC 2.6.1.1
   2-oxoglutarate + L-aspartate <=> L-glutamate + oxaloacetate  (cytoplasm)
   Genes: ODQ71164.1 or ODQ72051.1
   Note: Included by getModelFromHomology

6. gamma-glutamylcysteine synthetase, EC 6.3.2.2
   ATP + L-cysteine + L-glutamate => ADP + H+ + L-gamma-glutamyl-L-cysteine + phosphate  (cytoplasm)
   Genes: ODQ73915.1
   Note: Included by getModelFromHomology

7. glutathione synthetase, EC 6.3.2.3
   ATP + L-gamma-glutamyl-L-cysteine + L-glycine => ADP + glutathione + H+ + phosphate  (cytoplasm)
   Genes: ODQ75593.1
   Note: Included by getModelFromHomology

8. isoleucine transaminase, EC 2.6.1.42
   2-oxoglutarate + L-isoleucine <=> (S)-3-methyl-2-oxopentanoate + L-glutamate  (cytoplasm)
   Genes: ODQ72828.1 or ODQ75243.1
   Note: Included by getModelFromHomology

9. phenylalanine transaminase, EC 2.6.1.39, 2.6.1.57
   2-oxoglutarate + L-phenylalanine <=> keto-phenylpyruvate + L-glutamate  (cytoplasm)
   Genes: ODQ70471.1 or ODQ70511.1
   Note: Included by getModelFromHomology

10. tyrosine transaminase, EC 2.6.1.39, 2.6.1.57
   3-(4-hydroxyphenyl)pyruvate + L-glutamate <=> 2-oxoglutarate + L-tyrosine  (cytoplasm)
   Genes: ODQ70471.1 or ODQ70511.1
   Note: Included by getModelFromHomology

11. L-erythro-4-hydroxyglutamate:2-oxoglutarate aminotransferase, EC 2.6.1.1
   2-oxoglutarate + erythro-4-hydroxy-L-glutamic acid => 4-hydroxy-2-oxoglutarate + L-glutamate  (cytoplasm)
   Genes: ODQ71164.1 or ODQ72051.1
   Note: Included by getModelFromHomology

12. valine transaminase, EC 2.6.1.42
   2-oxoglutarate + L-valine <=> 3-methyl-2-oxobutanoate + L-glutamate  (cytoplasm)
   Genes: ODQ72828.1 or ODQ75243.1
   Note: Included by getModelFromHomology

13. tryptophan transaminase, EC 2.6.1.39, 2.6.1.57
   2-oxoglutarate + L-tryptophan => indole-3-pyruvate + L-glutamate  (cytoplasm)
   Genes: ODQ70471.1 or ODQ70511.1
   Note: Included by getModelFromHomology

14. malate dehydrogenase, cytoplasmic, EC 1.1.1.37
   (S)-malate + NAD <=> H+ + NADH + oxaloacetate  (cytoplasm)
   Genes: ODQ71211.1 or ODQ72602.1
   Note: Included by getModelFromHomology

15. 2-oxo-4-methyl-3-carboxypentanoate decarboxylation, EC 2.6.1.42
   (2S)-2-isopropyl-3-oxosuccinate + H+ => 4-methyl-2-oxopentanoate + CO2  (mitochondrion)
   Genes: ODQ72828.1 or ODQ75243.1
   Note: Included by getModelFromHomology

16. leucine transaminase, EC 2.6.1.42
   2-oxoglutarate + L-leucine <=> 4-methyl-2-oxopentanoate + L-glutamate  (mitochondrion)
   Genes: ODQ72828.1 or ODQ75243.1
   Note: Included by getModelFromHomology

17. aspartate transaminase, EC 2.6.1.1
   L-glutamate + oxaloacetate => 2-oxoglutarate + L-aspartate  (mitochondrion)
   Genes: ODQ71164.1 or ODQ72051.1
   Note: Included by getModelFromHomology

18. isoleucine transaminase, EC 2.6.1.42
   2-oxoglutarate + L-isoleucine <=> (S)-3-methyl-2-oxopentanoate + L-glutamate  (mitochondrion)
   Genes: ODQ72828.1 or ODQ75243.1
   Note: Included by getModelFromHomology

19. valine transaminase, mitochondiral, EC 2.6.1.42
   2-oxoglutarate + L-valine <=> 3-methyl-2-oxobutanoate + L-glutamate  (mitochondrion)
   Genes: ODQ72828.1 or ODQ75243.1
   Note: Included by getModelFromHomology

20. L-erythro-4-hydroxyglutamate:2-oxoglutarate aminotransferase, EC 2.6.1.1
   2-oxoglutarate + erythro-4-hydroxy-L-glutamic acid => 4-hydroxy-2-oxoglutarate + L-glutamate  (mitochondrion)
   Genes: ODQ71164.1 or ODQ72051.1
   Note: Included by getModelFromHomology

21. adenosylhomocysteinase, EC 3.3.1.1
   H2O + S-adenosyl-L-homocysteine => adenosine + L-homocysteine  (cytoplasm)
   Genes: ODQ75390.1
   Note: Included by getModelFromHomology

22. 5-methyltetrahydropteroyltriglutamate-homocysteine S-methyltransferase, EC 2.1.1.14
   5-methyltetrahydropteroyltri-L-glutamic acid + L-homocysteine => L-methionine + tetrahydropteroyltri-L-glutamic acid  (cytoplasm)
   Genes: ODQ72541.1
   Note: Included by getModelFromHomology

23. methionine adenosyltransferase, EC 2.5.1.6
   ATP + H2O + L-methionine => diphosphate + phosphate + S-adenosyl-L-methionine  (cytoplasm)
   Genes: ODQ71676.1
   Note: Included by getModelFromHomology

24. adenosylmethionine decarboxylase, EC 4.1.1.50
   H+ + S-adenosyl-L-methionine => CO2 + S-adenosylmethioninamine  (cytoplasm)
   Genes: ODQ75632.1
   Note: Included by getModelFromHomology

25. spermidine synthase, EC 2.5.1.16
   putrescine + S-adenosylmethioninamine => 5'-S-methyl-5'-thioadenosine + H+ + spermidine  (cytoplasm)
   Genes: ODQ73895.1 or ODQ74455.1 or ODQ76371.1
   Note: Included by getModelFromHomology

26. 5'-methylthioadenosine phosphorylase, EC 2.4.2.28
   5'-S-methyl-5'-thioadenosine + phosphate => adenine + S-methyl-5-thio-alpha-D-ribose 1-phosphate  (cytoplasm)
   Genes: ODQ72599.1
   Note: Included by getModelFromHomology

27. spermine synthase, EC 2.5.1.22
   S-adenosylmethioninamine + spermidine => 5'-S-methyl-5'-thioadenosine + H+ + spermine  (cytoplasm)
   Genes: ODQ73895.1 or ODQ74455.1 or ODQ76371.1
   Note: Included by getModelFromHomology

28. cystathionine beta-synthase, EC 4.2.1.22
   L-homocysteine + L-serine => H2O + L-cystathionine  (cytoplasm)
   Genes: ODQ72517.1
   Note: Included by getModelFromHomology

29. cystathionine b-lyase, EC 4.4.1.8
   H2O + L-cystathionine => ammonium + L-homocysteine + pyruvate  (cytoplasm)
   Genes: ODQ69215.1 or ODQ70612.1 or ODQ72613.1
   Note: Included by getModelFromHomology

30. methionine synthase, EC 2.1.1.14
   5-methyltetrahydrofolate + L-homocysteine => H+ + L-methionine + THF  (cytoplasm)
   Genes: ODQ72541.1
   Note: Included by getModelFromHomology

31. cystathionine g-lyase, EC 4.4.1.1
   H2O + L-cystathionine => 2-oxobutanoate + ammonium + L-cysteine  (cytoplasm)
   Genes: ODQ69215.1 or ODQ70612.1 or ODQ72613.1
   Note: Included by getModelFromHomology

32. cystathionine gamma-synthase, EC 2.5.1.48
   L-cysteine + O-acetyl-L-homoserine => acetate + H+ + L-cystathionine  (cytoplasm)
   Genes: ODQ73735.1
   Note: Included by getModelFromHomology

33. O-succinylhomoserine lyase (L-cysteine), EC 4.4.1.1
   L-cysteine + O-succinyl-L-homoserine <=> H+ + L-cystathionine + succinate  (cytoplasm)
   Genes: ODQ69215.1 or ODQ70612.1 or ODQ72613.1 or ODQ73735.1
   Note: Included by getModelFromHomology

34. aspartate kinase, EC 2.7.2.4
   ATP + L-aspartate => 4-phospho-L-aspartate + ADP  (cytoplasm)
   Genes: ODQ76338.1
   Note: Included by getModelFromHomology

35. aspartate-semialdehyde dehydrogenase, EC 1.2.1.11
   4-phospho-L-aspartate + H+ + NADPH => L-aspartate 4-semialdehyde + NADP(+) + phosphate  (cytoplasm)
   Genes: ODQ72485.1
   Note: Included by getModelFromHomology

36. homoserine dehydrogenase (NADH), EC 1.1.1.3
   H+ + L-aspartate 4-semialdehyde + NADH => L-homoserine + NAD  (cytoplasm)
   Genes: ODQ73084.1
   Note: Included by getModelFromHomology

37. homoserine O-trans-acetylase, EC 2.3.1.31
   acetyl-CoA + L-homoserine => CoA + O-acetyl-L-homoserine  (cytoplasm)
   Genes: ODQ74338.1
   Note: Included by getModelFromHomology

38. O-acetylhomoserine (thiol)-lyase, EC 2.5.1.47, 2.5.1.49
   methanethiol + O-acetyl-L-homoserine => acetate + H+ + L-methionine  (cytoplasm)
   Genes: ODQ74956.1
   Note: Included by getModelFromHomology

39. O-acetylhomoserine (thiol)-lyase, EC 2.5.1.47, 2.5.1.49
   hydrogen sulfide + O-acetyl-L-homoserine => acetate + H+ + L-homocysteine  (cytoplasm)
   Genes: ODQ74956.1
   Note: Included by getModelFromHomology

40. homoserine dehydrogenase (NADP), EC 1.1.1.3
   H+ + L-aspartate 4-semialdehyde + NADPH => L-homoserine + NADP(+)  (cytoplasm)
   Genes: ODQ73084.1
   Note: Included by getModelFromHomology

41. cysteine synthase, EC 2.5.1.47, 2.5.1.49
   hydrogen sulfide + O-acetyl-L-serine => acetate + H+ + L-cysteine  (cytoplasm)
   Genes: ODQ74956.1
   Note: Included by getModelFromHomology

42. L-serine deaminase, EC 4.3.1.17, 4.3.1.19
   L-serine => ammonium + pyruvate  (cytoplasm)
   Genes: ODQ69765.1 or ODQ72615.1
   Note: Included by getModelFromHomology

43. L-threonine deaminase, EC 4.3.1.17, 4.3.1.19
   L-threonine => 2-oxobutanoate + ammonium  (cytoplasm)
   Genes: ODQ69765.1 or ODQ72615.1
   Note: Included by getModelFromHomology

44. malate dehydrogenase, EC 1.1.1.37
   (S)-malate + NAD <=> H+ + NADH + oxaloacetate  (mitochondrion)
   Genes: ODQ71211.1 or ODQ72602.1
   Note: Included by getModelFromHomology

45. malate dehydrogenase, peroxisomal, EC 1.1.1.37
   (S)-malate + NAD <=> H+ + NADH + oxaloacetate  (peroxisome)
   Genes: ODQ71211.1 or ODQ72602.1
   Note: Included by getModelFromHomology

46. aspartate transaminase, EC 2.6.1.1
   2-oxoglutarate + L-aspartate <=> L-glutamate + oxaloacetate  (peroxisome)
   Genes: ODQ71164.1 or ODQ72051.1
   Note: Included by getModelFromHomology

47. tyrosine transaminase, EC 2.6.1.1
   3-(4-hydroxyphenyl)pyruvate + L-glutamate => 2-oxoglutarate + L-tyrosine  (peroxisome)
   Genes: ODQ71164.1 or ODQ72051.1
   Note: Included by getModelFromHomology

48. L-erythro-4-hydroxyglutamate:2-oxoglutarate aminotransferase, EC 2.6.1.1
   2-oxoglutarate + erythro-4-hydroxy-L-glutamic acid => 4-hydroxy-2-oxoglutarate + L-glutamate  (peroxisome)
   Genes: ODQ71164.1 or ODQ72051.1
   Note: Included by getModelFromHomology

49. L-Serine hydro-lyase, EC 4.3.1.17
   L-serine => dehydroalanine + H2O  (cytoplasm)
   Genes: ODQ69765.1 or ODQ72615.1
   Note: Included by getModelFromHomology

Subsystem: Cysteine and methionine metabolism